Phosphatidylcholine/Phosphatidylethanolamine Biosynthesis PC(18:3(6Z,9Z,12Z)/20:4(8Z,11Z,14Z,17Z)) | PE(18:3(6Z,9Z,12Z)/20:4(8Z,11Z,14Z,17Z)) (SMP0100245, PW101272)

Organism: Caenorhabditis elegans
Category: Metabolic

Summary
Phosphatidylcholines (PC) are a class of phospholipids that incorporate a phosphocholine headgroup into a diacylglycerol backbone. They are the most abundant phospholipid in eukaryotic cell membranes and has both structural and signalling roles. In eukaryotes, there exist two phosphatidylcholine biosynthesis pathways: the Kennedy pathway and the methylation pathway. The Kennedy pathway begins with the direct phosphorylation of free choline into phosphocholine followed by conversion into CDP-choline and subsequently phosphatidylcholine. It is the major synthesis route in animals. In the visualization, all enzymes that are dark green in colour are membrane-localized. The first reaction of the Kennedy pathway involves the cytosol-localized enzyme choline/ethanolamine kinase catalyzing the conversion of choline into phosphocholine. Second, choline-phosphate cytidylyltransferase, localized to the endoplasmic reticulum membrane, catalyzes the conversion of phosphocholine to CDP-choline. Last, choline/ethanolaminephosphotransferase catalyzes phosphatidylcholine biosynthesis from CDP-choline. It requires either magnesium or manganese ions as cofactors. A parallel Kennedy pathway forms phosphatidylethanolamine from ethanolamine. Phosphatidylethanolamines (PE) are a class of phospholipids that incorporate a phosphoric acid headgroup into a diacylglycerol backbone. They are the second most abundant phospholipid in eukaryotic cell membranes, and contrary to phosphatidylcholine, they are concentrated with phosphatidylserine in the cell membrane's inner leaflet. Phosphatidylethanolamine is also synthesized from phosphatidylserine at the mitochondrial inner membrane by phosphatidylserine decarboxylase. Phosphatidylserine, itself, is synthesized using a base-exchange reaction with phosphatidylcholine. This reaction is catalyzed by phosphatidylserine synthase which is located in the endoplasmic reticulum membrane.

Steps
1. Ethanolamine + Adenosine triphosphate => Adenosine diphosphate + Hydrogen Ion + O-Phosphoethanolamine; enzyme: Putative choline kinase B3 (ckb-3); EC 2.7.1.82
2. Cytidine triphosphate + O-Phosphoethanolamine => CDP-Ethanolamine + Pyrophosphate; enzyme: Phosphocholine CYtidylylTransferase (pcyt-2.1); EC 2.7.7.14
3. CDP-Ethanolamine + DG(18:3(6Z,9Z,12Z)/20:4(8Z,11Z,14Z,17Z)/0:0) => Cytidine monophosphate + PE(18:3(6Z,9Z,12Z)/20:4(8Z,11Z,14Z,17Z)); enzyme: Choline/EthanolaminePhosphoTransferase (cept-1)
4. Transport: PE(18:3(6Z,9Z,12Z)/20:4(8Z,11Z,14Z,17Z)) [Endoplasmic Reticulum Membrane] => PE(18:3(6Z,9Z,12Z)/20:4(8Z,11Z,14Z,17Z)) [Mitochondrial Inner Membrane]
5. Transport: PS(18:3(6Z,9Z,12Z)/20:4(8Z,11Z,14Z,17Z)) [Endoplasmic Reticulum Membrane] => PS(18:3(6Z,9Z,12Z)/20:4(8Z,11Z,14Z,17Z)) [Mitochondrial Inner Membrane]
6. PS(18:3(6Z,9Z,12Z)/20:4(8Z,11Z,14Z,17Z)) => PE(18:3(6Z,9Z,12Z)/20:4(8Z,11Z,14Z,17Z)) + Carbon dioxide; enzyme: Phosphatidylserine decarboxylase proenzyme, mitochondrial (psd-1)
7. L-Serine + PC(18:3(6Z,9Z,12Z)/20:4(8Z,11Z,14Z,17Z)) => Choline + PS(18:3(6Z,9Z,12Z)/20:4(8Z,11Z,14Z,17Z)); enzyme: PhosphatidylSerine SYnthase (pssy-1); EC 2.7.8.-
8. Choline + Adenosine triphosphate => Adenosine diphosphate + Phosphorylcholine; enzyme: Putative choline kinase B3 (ckb-3)
9. Cytidine triphosphate + Phosphorylcholine => CDP-Choline + Pyrophosphate; enzyme: Putative choline-phosphate cytidylyltransferase (pcyt-1); EC 2.7.7.15
10. CDP-Choline + DG(18:3(6Z,9Z,12Z)/20:4(8Z,11Z,14Z,17Z)/0:0) => Cytidine monophosphate + Hydrogen Ion + PC(18:3(6Z,9Z,12Z)/20:4(8Z,11Z,14Z,17Z)); enzyme: Choline/EthanolaminePhosphoTransferase (cept-1)

Proteins
PhosphatidylSerine SYnthase (pssy-1, Q09643); Phosphocholine CYtidylylTransferase (pcyt-2.1, X5LPX5); Putative choline-phosphate cytidylyltransferase (pcyt-1, P49583); Phosphatidylserine decarboxylase proenzyme, mitochondrial (psd-1, Q10949); Choline/EthanolaminePhosphoTransferase (cept-1, G5EC09); Putative choline kinase B3 (ckb-3, P46560)

Metabolites
Adenosine diphosphate; Adenosine triphosphate; CDP-Choline; CDP-Ethanolamine; Carbon dioxide; Choline; Cytidine monophosphate; Cytidine triphosphate; DG(18:3(6Z,9Z,12Z)/20:4(8Z,11Z,14Z,17Z)/0:0); Ethanolamine; Hydrogen Ion; L-Serine; O-Phosphoethanolamine; PC(18:3(6Z,9Z,12Z)/20:4(8Z,11Z,14Z,17Z)); PE(18:3(6Z,9Z,12Z)/20:4(8Z,11Z,14Z,17Z)); PS(18:3(6Z,9Z,12Z)/20:4(8Z,11Z,14Z,17Z)); Phosphorylcholine; Pyrophosphate

References
PMID 28978773, PMID 26121959